One subsystem of bacteria (arianccbasile/FBA_OLISSIPO_Winter_School), a genome-scale metabolic model of an organism or community that the file does not name: 3 reactions and 4 genes.
The model file names no subsystems; reactions are grouped by the subsystem or pathway that their identifiers have in BiGG, VMH, KEGG or MetaCyc, so a group may be only a fragment of its pathway.

reaction | equation | compartment | EC | gene rule | PMID
Glutamine synthetase | ATP + L-Glutamate + Ammonium → ADP + L-Glutamine + H+ + Phosphate | cytosol | 6.3.1.2 | PROKKA_02226 | -
Glutamate synthase  NADH2 | 2-Oxoglutarate + L-Glutamine + H+ + NADH → 2 L-Glutamate + NAD+ | cytosol | 1.4.1.14 | G_PROKKA_00491 or PROKKA_01695 | -
Glutamate Decarboxylase | L-Glutamate + H+ → 4-Aminobutanoate + CO2 | cytosol | 4.1.1.15 | PROKKA_00486 | -

Subsystem: Glutamate metabolism